Organism: Bos taurus
Category: Metabolite Pathway / Metabolic
Propagated by homology from SMP0033774

## Description
A triglyceride (TG, triacylglycerol, TAG, or triacylglyceride) is an ester derived from glycerol and three fatty acids. Triglycerides are the main constituents of body fat in humans and other animals, as well as vegetable fat. They are also present in the blood to enable the bidirectional transference of adipose fat and blood glucose from the liver, and are a major component of human skin oils. (Wikipedia) De novo biosynthesis of triglycerides is also known as the phosphatidic acid pathway, and it is mainly associated with the liver and adipose tissue. All membrane-localized enzymes are coloured dark green in the image. First, dihydroxyacetone phosphate (or glycerone phosphate) from glycolysis is used by the cytosolic enzyme glycerol-3-phosphate dehydrogenase [NAD(+)] to synthesize sn-glycerol 3-phosphate. Second, the mitochondrial outer membrane enzyme glycerol-3-phosphate acyltransferase esterifies an acyl-group to the sn-1 position of sn-glycerol 3-phosphate to form 1-acyl-sn-glycerol 3-phosphate (lysophosphatidic acid or LPA). The next three steps are localized to the endoplasmic reticulum membrane. The enzyme 1-acyl-sn-glycerol-3-phosphate acyltransferase converts LPA into phosphatidic acid (1,2-diacyl-sn-glycerol 3-phosphate) by esterifying an acyl-group to the sn-2 position of the glycerol backbone. Next, magnesium-dependent phosphatidate phosphatase catalyzes the conversion of phosphatidic acid into diacylglycerol. Last, the enzyme diacylglycerol O-acyltransferase synthesizes triacylglycerol from diacylglycerol and a fatty acyl-CoA.

## Reactions among these elements
1. Dihydroxyacetone phosphate + NADH => Glycerol 3-phosphate + NAD; enzyme: Glycerol-3-phosphate dehydrogenase [NAD(+)], cytoplasmic (GPD1)
2. Eicosanoyl-CoA + Glycerol 3-phosphate => Coenzyme A + LysoPA(20:0/0:0); enzyme: Glycerol-3-phosphate acyltransferase (GNPAT)
3. LysoPA(20:0/0:0) + Nonadecanoyl-CoA => Coenzyme A + PA(20:0/19:0); enzyme: 1-Acyl-sn-glycerol-3-phosphate acyltransferase (AGPAT1)
4. PA(20:0/19:0) + Water => DG(20:0/19:0/0:0) + Phosphate; enzyme: Phosphatidate phosphatase
5. DG(20:0/19:0/0:0) + Isoheneicosanoyl-CoA => TG(20:0/19:0/i-21:0) + Coenzyme A; enzyme: Diacylglycerol O-acyltransferase

## Proteins
Glycerol-3-phosphate dehydrogenase [NAD(+)], cytoplasmic (GPD1, Q5EA88)

## Metabolites
Coenzyme A; DG(20:0/19:0/0:0); Dihydroxyacetone phosphate; Eicosanoyl-CoA; Glycerol 3-phosphate; Hydrogen Ion; Isoheneicosanoyl-CoA; LysoPA(20:0/0:0); NAD; NADH; Nonadecanoyl-CoA; PA(20:0/19:0); Phosphate; TG(20:0/19:0/i-21:0); Water

## References
PMID 16305752, PMID 16276094, PMID 11860120, PMID 19393038, PMID 11827942, PMID 12077321

Pathway: De Novo Triacylglycerol Biosynthesis TG(20:0/19:0/i-21:0) (SMP0159706)